1262803.0 (lanl/friendlyNets): superpathway of chorismate metabolism
Organism: Clostridium sp. CAG:413
4 reactions and 1 gene.
The model file names no subsystems; reactions are grouped by the subsystem or pathway that their identifiers have in BiGG, VMH, KEGG or MetaCyc, so a group may be only a fragment of its pathway.

1. GTP 7,8-8,9-dihydrolase (rxn00299_c0), EC 3.5.4.16
   H2O + GTP → Formate + H+ + 7,8-Dihydroneopterin 3'-triphosphate  (cytosol)
   Genes: CDC10578.1

2. 1,4-dihydroxy-2-naphthoate octaprenyltransferase (rxn08333_c0), EC 2.5.1.74
   1-4-Dihydroxy-2-naphthoate + Farnesylfarnesylgeraniol → 2-Demethylmenaquinol 8 + CO2 + PPi  (cytosol)

3. S-adenosylmethione:2-demthylmenaquinole methyltransferase (menaquinone 8) (rxn08130_c0), EC 2.1.1.163
   S-Adenosyl-L-methionine + 2-Demethylmenaquinol 8 → Menaquinol 8 + S-Adenosyl-homocysteine + H+  (cytosol)

4. 5-demethylubiquinone-8 methyltransferase (rxn40674_c0), EC 2.1.1.64
   S-Adenosyl-L-methionine + 2-Octaprenyl-3-methyl-5-hydroxy-6-methoxy-1,4-benzoquinone → S-Adenosyl-homocysteine + H+ + Ubiquinol-8  (cytosol)